Pentose and glucuronate interconversions in Lactiplantibacillus plantarum
Subsystem of Lactobacillus plantarum strain ATCC 8014 (Tjmoutinho/Lactobacillus), a genome-scale metabolic model of Lactiplantibacillus plantarum. It holds 13 reactions and 17 genes.
The model file names no subsystems; reactions are grouped by the subsystem or pathway that their identifiers have in BiGG, VMH, KEGG or MetaCyc, so a group may be only a fragment of its pathway.

1. Xylitol:NAD+ 2-oxidoreductase (D-xylulose-forming) (rxn01385_c), EC 1.1.1.9
   NAD + Xylitol <-> NADH + H+ + D-Lyxulose  (cytosol)
   Genes: 1590_._586_._peg_._3098

2. D-xylose aldose-ketose-isomerase (rxn01044_c), EC 5.3.1.5
   Xylose <-> D-Lyxulose  (cytosol)
   Genes: 1590_._586_._peg_._867

3. ATP:D-ribulose 5-phosphotransferase (rxn01114_c), EC 2.7.1.16, 2.7.1.47
   ATP + D-Ribulose <-> ADP + H+ + D-Ribulose5-phosphate  (cytosol)
   Genes: 1590_._586_._peg_._1781 or 1590_._586_._peg_._106

4. UTP:alpha-D-glucose-1-phosphate uridylyltransferase (rxn00213_c), EC 2.7.7.9
   UTP + Glucose-1-phosphate <-> PPi + UDP-glucose  (cytosol)
   Genes: 1590_._586_._peg_._2165

5. rxn05122 (rxn05122_c), EC 3.2.1.67
   H2O + Digalacturonate <-> 2 D-Galacturonate  (cytosol)
   Genes: 1590_._586_._peg_._1852

6. 2-Dehydro-3-deoxy-D-gluconate:NAD+ 5-oxidoreductase (rxn01124_c), EC 1.1.1.125, 1.1.1.127
   NAD + 2-keto-3-deoxygluconate <-> NADH + H+ + 2,5-Diketo-3-deoxy-D-gluconate  (cytosol)
   Genes: 1590_._586_._peg_._1730 or 1590_._586_._peg_._1730

7. ATP:L-xylulose 1-phosphotransferase (rxn01390_c), EC 2.7.1.5
   ATP + L-Lyxulose <-> ADP + H+ + L-Xylulose 1-phosphate  (cytosol)
   Genes: 1590_._586_._peg_._1817

8. L-xylulose 1-phosphate glycolaldehyde-lyase (glycerone-phosphate-forming) (rxn01308_c), EC 4.1.2.19
   L-Xylulose 1-phosphate <-> Glycerone-phosphate + Glycolaldehyde  (cytosol)
   Genes: 1590_._586_._peg_._1000 or 1590_._586_._peg_._1776

9. L-Arabitol:NADP+ 1-oxidoreductase (rxn01291_c), EC 1.1.1.21
   NADP + L-Lyxitol <-> NADPH + H+ + L-Arabinose  (cytosol)
   Genes: 1590_._586_._peg_._127 or 1590_._586_._peg_._1640

10. L-Arabinose aldose-ketose-isomerase (rxn01292_c), EC 5.3.1.4
   L-Arabinose <-> L-Ribulose  (cytosol)
   Genes: 1590_._586_._peg_._1779 or 1590_._586_._peg_._838

11. ATP:L-ribulose 5-phosphotransferase (rxn01763_c), EC 2.7.1.16
   ATP + L-Ribulose <-> ADP + H+ + L-ribulose-5-phosphate  (cytosol)
   Genes: 1590_._586_._peg_._1781

12. L-ribulose-5-phosphate 4-epimerase (rxn04082_c), EC 5.1.3.4
   L-ribulose-5-phosphate <-> D-Xylulose5-phosphate  (cytosol)
   Genes: 1590_._586_._peg_._1780

13. L-ribulose-5-phosphate 3-epimerase (rxn02321_c), EC 5.-.-.-, 5.1.3.1, 5.1.3.22
   L-ribulose-5-phosphate <-> L-Xylulose 5-phosphate  (cytosol)
   Genes: 1590_._586_._peg_._1718 or 1590_._586_._peg_._2230

Genes: 1590_._586_._peg_._3098, 1590_._586_._peg_._1780, 1590_._586_._peg_._1781, 1590_._586_._peg_._106, 1590_._586_._peg_._1779, 1590_._586_._peg_._838, 1590_._586_._peg_._867, 1590_._586_._peg_._2165, 1590_._586_._peg_._1852, 1590_._586_._peg_._1730, 1590_._586_._peg_._1817, 1590_._586_._peg_._1718, 1590_._586_._peg_._2230, 1590_._586_._peg_._127, 1590_._586_._peg_._1640, 1590_._586_._peg_._1000, 1590_._586_._peg_._1776